One subsystem of AGORA2 Streptococcus pneumoniae 6901 05, a genome-scale metabolic model of Streptococcus pneumoniae 6901 05, version 2.01: 11 reactions and 9 genes.

1. NAD Kinase, EC 2.7.1.23
   ATP + NAD+ → ADP + H+ + NADP+  (cytosol)
   Genes: SPAR122_RS08280
   Rhea 18632; KEGG R00104; MetaNetX MNXR101882

2. NAD kinase (dTTP), EC 2.7.1.23
   dTTP + NAD+ → dTDP + H+ + NADP+  (cytosol)
   Genes: SPAR122_RS08280
   MetaNetX MNXR94325

3. Nicotinate-Nucleotide Diphosphorylase (Carboxylating), EC 2.4.2.19
   2 H+ + 5-Phospho-alpha-D-ribose 1-diphosphate + quinolinate(2-) → CO2 + Nicotinate D-ribonucleotide + Diphosphate  (cytosol)
   Genes: 760863.3.1929.peg
   Rhea 12736; KEGG R03348; MetaNetX MNXR101980

4. Nicotinate-Nucleotide Adenylyltransferase, EC 2.7.7.1, 2.7.7.18
   ATP + H+ + Nicotinate D-ribonucleotide → Deamino-NAD+ + Diphosphate  (cytosol)
   Genes: 760863.3.1650_4.peg
   Rhea 22863; KEGG R03005; MetaNetX MNXR101978

5. NAD synthase (nh3), EC 6.3.1.5, 6.3.5.1
   ATP + Deamino-NAD+ + Ammonium → AMP + H+ + NAD+ + Diphosphate  (cytosol)
   Genes: 760863.3.1326.peg
   Rhea 21191; KEGG R00189; MetaNetX MNXR101897

6. Nicotinate-nucleotide dimethylbenzimidazole phosphoribosyltransferase, EC 2.4.2.21
   5,6-Dimethylbenzimidazole + Nicotinate D-ribonucleotide → N1-(5-Phospho-alpha-D-ribosyl)-5,6-dimethylbenzimidazole + H+ + Nicotinate  (cytosol)
   MetaNetX MNXR3837

7. NAPRTase, EC 2.4.2.11
   H+ + Nicotinate + 5-Phospho-alpha-D-ribose 1-diphosphate → Nicotinate D-ribonucleotide + Diphosphate  (cytosol)
   Genes: SPAR122_RS09545
   MetaNetX MNXR101910

8. nucleotide phosphatase, EC 2.4.2.1
   H+ + Nicotinate + alpha-D-Ribose 1-phosphate ⇌ Nicotinate D-ribonucleoside + phosphate  (cytosol)
   Genes: SPAR122_RS07005 or SPAR122_RS06985
   MetaNetX MNXR3856

9. NADH peroxidase
   Hydrogen peroxide + H+ + NADH → 2 H2O + NAD+  (cytosol)
   Genes: SPAR122_RS09765

10. Purine-Nucleoside Phosphorylase, EC 2.4.2.-, 2.4.2.1
   phosphate + N-Ribosylnicotinamide ⇌ H+ + Nicotinamide + alpha-D-Ribose 1-phosphate  (cytosol)
   Genes: (SPAR122_RS06985 or SPAR122_RS07005) or SPAR122_RS06985
   KEGG R02294; MetaNetX MNXR103048

11. nicotinamidase, EC 3.5.1.19
   H2O + Nicotinamide → Nicotinate + Ammonium  (cytosol)
   Genes: SPAR122_RS10325
   MetaNetX MNXR83458

Genes: SPAR122_RS08280, 760863.3.1326.peg, SPAR122_RS09545, SPAR122_RS10325, 760863.3.1650_4.peg, 760863.3.1929.peg, SPAR122_RS07005, SPAR122_RS06985, SPAR122_RS09765

Subsystem: NAD metabolism